Reactions with no subsystem in Helicobacter pylori Aklavik117
Subsystem of 1055531.3 (emmamglass/PATHGENN), a genome-scale metabolic model of Helicobacter pylori Aklavik117. It holds 75 reactions and 59 genes.
Gene identifiers with a prefix, such as gao:A2G06_00385, appear to be sequence matches in KEGG and can belong to other species.

1. Pled, EC 2.7.7.65
   2 GTP ⇌ 2 PPi + 2 H+ + cdiGMP  (cytosol)
   Genes: gao:A2G06_00385 or fil:BN1229_v1_0342 or mev:Metev_1159 or spdr:G6053_08990 or dti:Desti_0042 or swo:Swol_0600

2. Phosphodiesterase (Misleading), EC 3.1.4.52
   H2O + cdiGMP ⇌ 5'-Phosphoguanylyl(3'->5')guanosine + H+  (cytosol)
   Genes: mad:HP15_p187g91 or zdf:AN401_00140

3. 2-oxoglutarate synthase, EC 1.2.7.3
   Succinyl-CoA + CO2 + H+ + Reducedferredoxin ⇌ 2-Oxoglutarate + CoA + Oxidizedferredoxin  (cytosol)
   Genes: hpya:HPAKL117_02795 or hpo:HMPREF4655_21012 or hpya:HPAKL117_02790 or hpya:HPAKL117_02800

4. rxn43849_c, EC 2.6.1.111
   3-Aminobutanoyl-CoA + 2-Oxoglutarate → L-Glutamate + Acetoacetyl-CoA  (cytosol)

5. Protein biosynthesis
   0.5 L-Alanine + 0.25 L-Arginine + 0.5 L-Asparagine + 0.5 L-Aspartate + 0.05 L-Cysteine + 0.25 L-Glutamine + 0.5 L-Glutamate + 0.5 Glycine + 0.05 L-Histidine + 0.5 L-Isoleucine + 0.5 L-Leucine + 0.5 L-Lysine + 0.25 L-Methionine + 0.5 L-Phenylalanine + 0.25 L-Proline + 0.5 L-Serine + 0.5 L-Threonine + 0.05 L-Tryptophan + 0.25 L-Tyrosine + 0.5 L-Valine + H2O + 20 ATP → Protein biosynthesis + 20 ADP + 20 Phosphate  (cytosol)

6. Biomass Reaction
   0.4 Protein biosynthesis + 0.15 RNA transcription + 0.05 DNA replication + 0.05 Lipid + 0.2 Cofactor Pool + 20 H2O + 20 ATP → Biomass + 20 ADP + 20 Phosphate  (cytosol)

7. (FeFe)-hydrogenase, EC 1.12.7.2, 1.12.99.-
   2 H+ + 2 Reducedferredoxin ⇌ 2 Oxidizedferredoxin + H2  (cytosol)
   Genes: atm:ANT_22050 or vai:BU251_04515

8. Methanol Hydrogen Peroxide Oxidoreductase, EC 1.11.1.21, 1.11.1.6, 1.11.1.7
   H2O2 + Methanol → Formaldehyde + 2 H2O  (cytosol)
   Genes: hpya:HPAKL117_04190 or hpya:HPAKL117_02425

9. Nicotinate Nucleotide Pyrophosphate Phosphoribosyltransferase Carboxylating
   H+ + 5 PRPP + 3 Quinolinate → 13 CO + 6 PPi + 3 Nicotinate ribonucleotide  (cytosol)
   Genes: hpya:HPAKL117_06455

10. 3'(2'),5'-BISPHOSPHATE-NUCLEOTIDASE-RXN, EC 3.1.3.7
   H2O + Adenosine 3-5-bisphosphate → Phosphate + AMP  (cytosol)
   Genes: mgos:DIU38_022170 or kst:KSMBR1_2007 or dat:HRM2_10850

11. Cytochrome C Oxidase, EC 1.7.2.1, 1.9.3.1
   4 Cytochrome c2+ + O2 + 4 H+ ⇌ 4 Cytochrome c3+ + 2 H2O  (cytosol)
   Genes: hhy:Halhy_4875 or ntr:B0W44_04525 or rbar:AWN76_001580

12. Acylphosphatase, EC 3.6.1.7
   H2O + 1,3-Bisphospho-D-glycerate → Phosphate + H+ + 3-Phosphoglycerate  (cytosol)
   Genes: jpo:G7058_10880

13. N-Acetylmuramoyl-Ala amidohydrolase, EC 3.5.1.28
   N-Acetylmuramoyl-Ala + H2O ⇌ N-Acetyl-D-muramoate + L-Alanine  (cytosol)
   Genes: hpya:HPAKL117_03680 or bmyc:DJ92_3771 or hmn:HM131_05015

14. precorrin-6Y C5,15-methyltransferase (decarboxylating), EC 2.1.1.132
   Cobalt-precorrin 6B + 2 S-Adenosyl-L-methionine ⇌ Cobalt-precorrin 8 + CO2 + 2 S-Adenosyl-homocysteine + H+  (cytosol)
   Genes: pbq:C3V37_02295

15. 4-(phosphonooxy)threonine:NAD oxidoreductase, EC 1.1.1.262
   NAD + 4-(Phosphonooxy)-threonine → NADH + CO2 + 3-Amino-2-oxopropyl phosphate  (cytosol)
   Genes: hpy:HP1583 or rhj:HZY79_12550

16. 4-Carboxy-4-hydroxy-2-oxoadipate hydro-lyase, EC 4.2.1.80
   4-Carboxy-4-hydroxy-2-oxoadipate ⇌ 4-Carboxy-2-oxo-3-hexenedioate + H2O  (cytosol)
   Genes: ebw:BWG_0239

17. 3-Methyl-2-Oxobutanoate:Lipoamide Oxidoreductase(Decarboxylating And Acceptor-2-Methylpropanoylating), EC 1.2.4.4
   Lipoamide + H+ + 3-Methyl-2-oxobutanoate → S-(2-Methylpropionyl)-dihydrolipoamide + CO2  (cytosol)
   Genes: vbs:EGM51_15505

18. 2-oxoisovalerate dehydrogenase, putative / 3-methyl-2-oxobutanoate dehydrogenase, putative / branched-chain alpha-keto acid dehydrogenase E1 alpha subunit, putative, EC 1.2.4.4
   2-Oxo-3-methylvalerate + H+ + Lipoamide ⇌ S-(2-Methylbutanoyl)-dihydrolipoamide + CO2  (cytosol)
   Genes: vbs:EGM51_15505

19. Monocarboxylic acid amide amidohydrolase, EC 3.5.1.4
   Monocarboxylic acid amide + H2O ⇌ Carboxylic acid + NH3  (cytosol)
   Genes: vei:Veis_0353 or heg:HPGAM_01645

20. Plastoquinol:oxidized-plastocyanin oxidoreductase, EC 1.10.9.1
   Plastoquinol-9 + 2 Oxidized plastocyanin ⇌ Plastoquinone A + 2 Reduced plastocyanin + 2 H+  (cytosol)
   Genes: gbm:Gbem_1088

21. Plastoquinol:oxidized-plastocyanin oxidoreductase, EC 1.10.9.1
   Plastoquinol-1 + 2 Oxidized plastocyanin ⇌ Plastoquinone-1 + 2 H+ + 2 Reduced plastocyanin  (cytosol)
   Genes: gbm:Gbem_1088

22. ATP:adenylylsulfate 3'-phosphotransferase, EC 2.7.1.25
   ATP + Adenylylselenate ⇌ 3'-Phosphoadenylylselenate + ADP + H+  (cytosol)
   Genes: ahu:A6A40_03165 or bra:BRADO1063 or pmob:HG718_01310 or brk:CWS35_01960

23. tRNA-guanine:queuine tRNA-ribosyltransferase, EC 2.4.2.29
   Base Q + tRNA guanine ⇌ tRNA queuine + Guanine  (cytosol)
   Genes: psf:PSE_3210 or hpya:HPAKL117_01400

24. [enzyme]-S-sulfanylcysteine:tRNA-uridine sulfurtransferase(ATP-hydrolysing), EC 2.8.1.4
   tRNA uridine + C15812 + ATP ⇌ tRNA containing s2U + C15811 + PPi + AMP  (cytosol)
   Genes: hpya:HPAKL117_06345 or hpya:HPAKL117_00055

25. Glucose 6-Phosphate Dehydrogenase (G6P-A), EC 1.1.1.49
   NADP + 6-O-phosphonato-alpha-D-glucopyranose ⇌ NADPH + H+ + 6-phospho-D-glucono-1-5-lactone  (cytosol)
   Genes: hpya:HPAKL117_05155

26. Atp:L-Selenomethione S-Adenosyltransferase, EC 2.5.1.6
   H2O + ATP + Selenomethionine ⇌ Se-Adenosylselenomethionine + Phosphate + PPi + H+  (cytosol)
   Genes: hpf:HPF30_1097

27. ATP:N-acetyl-D-glucosamine 1-phosphotransferase, EC 2.7.1.162
   ATP + N-Acetyl-beta-D-glucosamine ⇌ 2-acetamido-2-deoxy-1-O-phosphonato-alpha-D-glucopyranose + ADP + H+  (cytosol)
   Genes: psf:PSE_0650

28. NADH:(quinone-acceptor) oxidoreductase, EC 1.6.5.2
   Vitamin K + NADH + H+ ⇌ Reduced Vitamin K + NAD  (cytosol)
   Genes: nfl:COO91_09406

29. CTP:tRNA cytidylyltransferase, EC 2.7.7.72
   tRNA with a 3' cytidine + CTP ⇌ tRNA with a 3' CC + PPi + H+  (cytosol)
   Genes: psor:RSJ16_14500

30. ATP:tRNA adenylyltransferase, EC 2.7.7.72
   tRNA with a 3' CC + ATP ⇌ tRNA with a 3' CCA end + PPi + H+  (cytosol)
   Genes: psor:RSJ16_14500

31. 1.3.1.10-RXN, EC 1.3.1.104, 1.3.1.39
   Acyl-[acyl-carrier protein] + NADP ⇌ trans-2,3-Dehydroacyl-[acyl-carrier protein] + NADPH + H+  (cytosol)
   Genes: hpya:HPAKL117_00970

32. Purine-Nucleoside:Phosphate Ribosyltransferase, EC 2.4.2.1
   Purine + Ribose 1-phosphate → Nebularine + Phosphate  (cytosol)
   Genes: hpya:HPAKL117_05570 or grl:LPB144_01320

33. O3-Acetyl-L-serine acetate-lyase (adding hydrogen sulfide), EC 2.5.1.47, 2.5.1.49
   H2S2O3 + O-Acetyl-L-serine + trdrd ⇌ Sulfite + Acetate + H+ + L-Cysteine + trdox  (cytosol)
   Genes: hpya:HPAKL117_00520

34. acetate:[acyl-carrier-protein] ligase (AMP-forming), EC 6.2.1.35
   ATP + Acetate + ACP → PPi + AMP + H+ + Acetyl-ACP  (cytosol)

35. thiazole phosphate synthesis
   ATP + L-Tyrosine + L-Cysteine + 1-deoxy-D-xylulose5-phosphate → 4-Hydroxy-benzylalcohol + H2O + CO2 + PPi + AMP + L-Alanine + 2 H+ + 4-Methyl-5--2-phosphoethyl-thiazole  (cytosol)

36. 4-hydroxy-benzyl-alcohol dehydrogenase
   4-Hydroxy-benzylalcohol + NAD → NADH + H+ + p-Hydroxybenzaldehyde  (cytosol)

37. dTDPglucose 4-epimerase, EC 5.1.3.2
   dTDPglucose ⇌ dTDP-galactose  (cytosol)
   Genes: hpya:HPAKL117_05115

38. Malate Oxidase, EC 1.1.3.3
   O2 + L-Malate → H2O2 + Oxaloacetate  (cytosol)
   Genes: hpya:HPAKL117_00415

39. Aconitate Hydratase, Glyoxysome, EC 4.2.1.3
   Citrate ⇌ Isocitrate  (cytosol)
   Genes: hpya:HPAKL117_03715

40. (5-L-Glutamyl)-Peptide:Se-Methylselenocysteine 5-Glutamyltransferase, EC 2.3.2.2
   Se-Methylselenocysteine + (5-L-Glutamyl)-peptide ⇌ 5-L-Glutamyl-Se-methylselenocysteine + Peptide  (cytosol)
   Genes: hpya:HPAKL117_05245

41. gamma-glutamyltranspeptidase family protein, EC 2.3.2.2
   Leukotriene C4 + H2O ⇌ LTD4 + 2-Aminoglutaric acid  (cytosol)
   Genes: hpya:HPAKL117_05245

42. Gamma Glutamyl Beta Aminopropiononitrile Amidohydrolase
   2-Aminoglutaric acid + H+ + L-3-Cyanoalanine → gamma-Glutamyl-3-aminopropiononitrile + H2O + CO2  (cytosol)
   Genes: hpya:HPAKL117_05245

43. RNA transcription
   0.5 CTP + 0.5 UTP + 2 ATP + 0.5 GTP + H2O → RNA transcription + 2 ADP + 2 Phosphate + PPi  (cytosol)

44. L-Aspartate:ammonia ligase (ADP-forming), EC 6.3.1.4
   ATP + NH3 + L-Aspartate → L-Asparagine + ADP + Phosphate + H+  (cytosol)

45. DNA replication
   dATP + 0.5 dCTP + TTP + 0.5 dGTP + 4 ATP + H2O → DNA replication + 4 ADP + 4 Phosphate + PPi  (cytosol)

46. Glycerol-3-Phosphate: Acyl-Coa Acyltransferase (16:0), EC 2.3.1.15
   H+ + Glycerol-3-phosphate + Palmitoyl-CoA → 1-hexadecanoyl-sn-glycerol 3-phosphate + CoA  (cytosol)

47. palmitoyl-1-acylglycerol-3-phosphate O-acyltransferase, EC 2.3.1.51
   Palmitoyl-CoA + 1-hexadecanoyl-sn-glycerol 3-phosphate → CoA + 1,2-dihexadecanoyl-sn-glycerol 3-phosphate  (cytosol)

48. Phosphatidate phosphatase (n-C16:0), EC 3.1.3.4
   1,2-dihexadecanoyl-sn-glycerol 3-phosphate + H2O → 1,2-Diacyl-sn-glycerol dihexadecanoyl + Phosphate + H+  (cytosol)

49. palmitoyl-UDP-glucosyltransferase (monoglucosyl)
   UDP-glucose + 1,2-Diacyl-sn-glycerol dihexadecanoyl → UDP + Monoglucosyl-1,2 dipalmitoylglycerol  (cytosol)

50. Lipid composition
   0.005 Phosphatidylglycerophosphate ditetradecanoyl + 0.005 Phosphatidylglycerophosphate dihexadecanoyl + 0.005 Diglucosyl-1,2 dipalmitoylglycerol + 0.005 Diglucosyl-1,2 dimyristoylglycerol + 0.005 Monoglucosyl-1,2 dipalmitoylglycerol + 0.005 Monoglucosyl-1,2 dimyristoylglycerol + 0.005 Phosphatidylglycerol dioctadecanoyl → Lipid  (cytosol)

51. palmitoyl-UDP-glucosyltransferase (diglucosyl)
   UDP-glucose + Monoglucosyl-1,2 dipalmitoylglycerol → UDP + Diglucosyl-1,2 dipalmitoylglycerol  (cytosol)

52. CDP-diacylglycerol synthetase (n-C16:0), EC 2.7.7.41
   CTP + 1,2-dihexadecanoyl-sn-glycerol 3-phosphate → CDP-1,2-dihexadecanoylglycerol + PPi + H+  (cytosol)

53. Phosphatidylglycerol synthase (n-C16:0), EC 2.7.8.5
   Glycerol-3-phosphate + CDP-1,2-dihexadecanoylglycerol → CMP + Phosphatidylglycerophosphate dihexadecanoyl  (cytosol)

54. glycerol-3-phosphate acyltransferase (C14:0), EC 2.3.1.15
   Glycerol-3-phosphate + Myristoyl-ACP → ACP + 1-tetradecanoyl-sn-glycerol 3-phosphate  (cytosol)

55. 1-tetradecanoyl-sn-glycerol 3-phosphate O-acyltransferase (n-C14:0), EC 2.3.1.51
   1-tetradecanoyl-sn-glycerol 3-phosphate + H+ + Myristoyl-ACP → 1,2-ditetradecanoyl-sn-glycerol 3-phosphate + ACP  (cytosol)

56. CDP-diacylglycerol synthetase (n-C14:0), EC 2.7.7.41
   CTP + 1,2-ditetradecanoyl-sn-glycerol 3-phosphate → CDP-1,2-ditetradecanoylglycerol + PPi + H+  (cytosol)

57. Phosphatidylglycerol synthase (n-C14:0), EC 2.7.8.5
   Glycerol-3-phosphate + CDP-1,2-ditetradecanoylglycerol → CMP + Phosphatidylglycerophosphate ditetradecanoyl  (cytosol)

58. Phosphatidate phosphatase (n-C14:0), EC 3.1.3.4
   H2O + 1,2-ditetradecanoyl-sn-glycerol 3-phosphate → Phosphate + H+ + 1,2-Diacyl-sn-glycerol ditetradecanoyl  (cytosol)

59. myristoyl-UDP-glucosyltransferase (monoglucosyl)
   1,2-Diacyl-sn-glycerol ditetradecanoyl + UDP-glucose → UDP + Monoglucosyl-1,2 dimyristoylglycerol  (cytosol)

60. myristoyl-UDP-glucosyltransferase (diglucosyl)
   UDP-glucose + Monoglucosyl-1,2 dimyristoylglycerol → UDP + Diglucosyl-1,2 dimyristoylglycerol  (cytosol)

61. 4-amino-2-methyl-5-phosphomethylpyrimidine synthetase
   AIR + H2O → 2 Formate + 4 H+ + 4-Amino-5-phosphomethyl-2-methylpyrimidine  (cytosol)

62. Cofactor Pool
   0.005 Folate + 0.005 Mn2+ + 0.005 Ca2+ + 0.005 BIOT + 0.005 PAN + 0.005 Pyridoxol + 0.005 Nicotinamide + 0.005 ABEE + 0.005 Riboflavin + 0.005 Thiamin + 0.005 Co2+ + 0.005 Mg + 0.005 Na+ + 0.005 Fe2+ + 0.005 K+ + 0.005 Cl- + 0.005 Acetyl-CoA + 0.0005 CoA + 0.0005 FAD + 0.005 NAD + 0.005 NADH + 0.005 NADP + 0.005 NADPH + 0.005 ATP + 0.005 ADP + 0.5 Phosphate + 0.005 PPi + 0.005 GTP + 0.005 GDP → Cofactor Pool  (cytosol)

63. Succinate dehydrogenase (ubiquinone), EC 1.3.5.1
   Succinate → 2 H+ + Fumarate  (cytosol)

64. Hydrogen Sulfide Nadp Oxidoreductase
   3 H2O + NADP + H2S → NADPH + 5 H+ + Sulfite  (cytosol)

65. glycerol-3-phosphate acyltransferase (C18:0), EC 2.3.1.15
   H+ + Glycerol-3-phosphate + Octadecanoyl-ACP → ACP + 1-octadecanoyl-sn-glycerol 3-phosphate  (cytosol)

66. stearoyl-1-acylglycerol-3-phosphate O-acyltransferase, EC 2.3.1.51
   1-octadecanoyl-sn-glycerol 3-phosphate + H+ + strcoa → CoA + 1,2-dioctadecanoyl-sn-glycerol 3-phosphate  (cytosol)

67. CDP-diacylglycerol synthetase (n-C18:0), EC 2.7.7.41
   1,2-dioctadecanoyl-sn-glycerol 3-phosphate + CTP → CDP-1,2-dioctadecanoylglycerol + PPi + H+  (cytosol)

68. Phosphatidylglycerol synthase (n-C18:0), EC 2.7.8.5
   Glycerol-3-phosphate + CDP-1,2-dioctadecanoylglycerol → CMP + Phosphatidylglycerophosphate dioctadecanoyl  (cytosol)

69. phosphatidylglycerol phosphate phosphatase (n-C18:0), EC 3.1.3.27
   Phosphatidylglycerophosphate dioctadecanoyl + H2O → Phosphatidylglycerol dioctadecanoyl + Phosphate + H+  (cytosol)

70. biotin carboxylase, EC 6.3.4.14
   H2CO3 + Holo-[carboxylase] + ATP ⇌ Carboxybiotin-carboxyl-carrier protein + ADP + Phosphate + H+  (cytosol)
   Genes: hpya:HPAKL117_05070

71. Acetyl-Coa Carboxylase (Biotin-Dependent), EC 6.4.1.2
   Acetyl-CoA + Carboxybiotin-carboxyl-carrier protein ⇌ Malonyl-CoA + Holo-[carboxylase]  (cytosol)
   Genes: hps:HPSH_04090 or hpy:HP0950

72. B-Ketoacyl Synthetase (Octadecanoate)
   16 NADPH + Acetyl-CoA + 23 H+ + 8 Malonyl-CoA → ocdca + 7 H2O + 16 NADP + 9 CoA + 8 CO2  (cytosol)

73. B-Ketoacyl Synthetase (Palmitate, N-C16:0)
   14 NADPH + Acetyl-CoA + 20 H+ + 7 Malonyl-CoA → 6 H2O + 14 NADP + 8 CoA + 7 CO2 + Palmitate  (cytosol)

74. Hydrogen-sulfide:ferredoxin oxidoreductase, EC 1.8.7.1
   7 H+ + Selenite + 6 Reducedferredoxin → 3 H2O + Selenide + 6 Oxidizedferredoxin  (cytosol)

75. Hydrogen selenide:NADP+ oxidoreductase, EC 1.8.1.2
   3 H2O + 3 NADPH + Selenide → 3 NADP + 10 H+ + Selenite  (cytosol)

Genes: gao:A2G06_00385, fil:BN1229_v1_0342, mev:Metev_1159, spdr:G6053_08990, dti:Desti_0042, swo:Swol_0600, hpya:HPAKL117_02795, hpo:HMPREF4655_21012, hpya:HPAKL117_02790, hpya:HPAKL117_02800, hpya:HPAKL117_05070, hpya:HPAKL117_04190, hpya:HPAKL117_02425, hpya:HPAKL117_06455, mgos:DIU38_022170, kst:KSMBR1_2007, dat:HRM2_10850, mad:HP15_p187g91, zdf:AN401_00140, hhy:Halhy_4875, ntr:B0W44_04525, rbar:AWN76_001580, jpo:G7058_10880, hpya:HPAKL117_03680, bmyc:DJ92_3771, hmn:HM131_05015, pbq:C3V37_02295, hpy:HP1583, rhj:HZY79_12550, ebw:BWG_0239, vbs:EGM51_15505, vei:Veis_0353, heg:HPGAM_01645, gbm:Gbem_1088, ahu:A6A40_03165, bra:BRADO1063, pmob:HG718_01310, brk:CWS35_01960, hps:HPSH_04090, hpy:HP0950, psf:PSE_3210, hpya:HPAKL117_01400, atm:ANT_22050, vai:BU251_04515, hpya:HPAKL117_06345, hpya:HPAKL117_00055, hpya:HPAKL117_05155, hpf:HPF30_1097, psf:PSE_0650, nfl:COO91_09406, psor:RSJ16_14500, hpya:HPAKL117_00970, hpya:HPAKL117_05570, grl:LPB144_01320, hpya:HPAKL117_00520, hpya:HPAKL117_05115, hpya:HPAKL117_00415, hpya:HPAKL117_03715, hpya:HPAKL117_05245